glyphosate degradation III in an organism or community that the file does not name
Subsystem of Oscillatoria-nigro-viridis (paromita98/RECONSTRUCTION-OF-GENOME-SCALE-METABOLIC-MODEL), a genome-scale metabolic model of an organism or community that the file does not name. It holds 6 reactions and 1 gene.

reaction | equation | compartment | EC | gene rule | PMID
diphosphate phosphohydrolase | H2O + PPi => 2 Phosphate + H+ | cytosol | 3.6.1.1 | NC_019729_1_387790_387296 | -
Triphosphate phosphohydrolase | H2O + Triphosphate => PPi + Phosphate + H+ | cytosol | 3.6.1.1 | NC_019729_1_387790_387296 | -
AMP:diphosphate phospho-D-ribosyltransferase | PRPP + Adenine => PPi + H+ + AMP | cytosol | 2.4.2.7 | - | -
GMP:diphosphate 5-phospho-alpha-D-ribosyltransferase | PRPP + Guanine => PPi + H+ + GMP | cytosol | 2.4.2.7 | - | -
1-(5'-Phosphoribosyl)-5-amino-4-imidazolecarboxamide:pyrophosphate phosphoribosyltransferase | PRPP + 5-Amino-4-imidazolecarboxyamide => PPi + H+ + AICAR | cytosol | 2.4.2.7 | - | -
adenine phosphoribosyltransferase | PPi + H+ + AICAR <=> PRPP + C04051 | cytosol | 2.4.2.7 | - | -